A KEGG organism pathway
Organism: Lactobacillus helveticus H10 (Prokaryotes > Bacteria > Bacilli > Lactobacillus)
Projected from a reference pathway through KEGG orthologs, so not all of it need apply to this organism.

## Reactions
- 2-Hydroxymuconate <=> gamma-Oxalocrotonate (R03966, EC 5.3.2.6). Catalysed by 4-oxalocrotonate tautomerase: LBHH_0740.
- Acetaldehyde => Acetyl-CoA. Acetaldehyde + CoA + NAD+ <=> Acetyl-CoA + NADH + H+ (R00228, EC 1.2.1.10). Catalysed by acetaldehyde dehydrogenase / alcohol dehydrogenase: adhE (LBHH_1636).
- 2-Hydroxy-5-methyl-cis,cis-muconate <=> 2-Oxo-5-methyl-cis-muconate (R05389, EC 5.3.2.6). Catalysed by 4-oxalocrotonate tautomerase: LBHH_0740.
- 2-Carboxy-2,5-dihydro-5-oxofuran-2-acetate => 2-Oxo-2,3-dihydrofuran-5-acetate. 2-Carboxy-2,5-dihydro-5-oxofuran-2-acetate <=> 2-Oxo-2,3-dihydrofuran-5-acetate + CO2 (R03470, EC 4.1.1.44). Catalysed by 4-carboxymuconolactone decarboxylase: LBHH_1629.
- 1-Hydroxymethylnaphthalene => 1-Naphthaldehyde. 1-Hydroxymethylnaphthalene + NAD+ <=> 1-Naphthaldehyde + NADH + H+ (R06917, EC 1.1.1.1). Catalysed by acetaldehyde dehydrogenase / alcohol dehydrogenase: adhE.
- (2-Naphthyl)methanol => 2-Naphthaldehyde. (2-Naphthyl)methanol + NAD+ <=> 2-Naphthaldehyde + NADH + H+ (R06927, EC 1.1.1.1). Catalysed by acetaldehyde dehydrogenase / alcohol dehydrogenase: adhE.

This pathway is Degradation of aromatic compounds - Lactobacillus helveticus H10.
KEGG pathway lhl01220
Class: Pathway map

Microorganisms are known to be capable of degrading diverse chemical substances including man-made chemicals in the environment that are mostly aromatic compounds. This diagram illustrates combination patterns of reaction modules for biodegradation of aromatic compounds, consisting of three main types of ring dihydroxylation modules, followed by meta- or ortho-cleavage modules, together with an optional preprocessing module for converting methyl group to carboxyl group on the aromatic ring.
